Folate biosynthesis in Holdemanella biformis
Subsystem of 1735.14 (emmamglass/ProbioticsAndWomensHealth), a genome-scale metabolic model of Holdemanella biformis. It holds 3 reactions and 7 genes.
The model file names no subsystems; reactions are grouped by the subsystem or pathway that their identifiers have in BiGG, VMH, KEGG or MetaCyc, so a group may be only a fragment of its pathway.
Identifiers like pmo:Pmob_1448 are KEGG genes, often of other species, which seem to stand in for this genome's matching genes.

1. 2-Amino-4-Hydroxy-6-(Erythro-1,2,3-Trihydroxypropyl) Dihydropteridine Triphosphate Phosphohydrolase (Alkaline Optimum) (rxn03167_c), EC 3.1.3.1
   7,8-Dihydroneopterin 3'-triphosphate + 3 H2O -> Dihydroneopterin + 3 Phosphate + 2 H+  (cytosol)
   Genes: pmo:Pmob_1448 or awo:Awo_c07020

2. Molybdenum Cofactor Biosynthesis Protein 1 (rxn24829_c), EC 4.1.99.18
   H2O + GTP -> 8-amino-2,12,12-trihydroxy-4,4a,5a,6,9,10,11,11a,12,12a-decahydro-[1,3,2]dioxaphosphinino[4',5':5,6]pyrano[3,2-g]pteridine 2-oxide + PPi + H+  (cytosol)
   Genes: crs:FQB35_03885 or coq:D9V35_08640 or acac:EYQ97_08685 or tbw:NCTC13354_00878

3. 7,8-dihydrofolate synthetase (rxn19488_c), EC 6.3.2.12, 6.3.2.17
   Dihydropteroate + ATP + L-Glutamate -> ADP + Phosphate + H+ + Dihydrofolate  (cytosol)
   Genes: euc:EC1_07410